AGORA2 Oligella urethralis DNF00040: Alanine and aspartate metabolism
Organism: Oligella urethralis DNF00040
8 reactions and 10 genes.
Reactions are grouped by the subsystem they have in other AGORA2 strains.

- L-alanine <-> D-alanine in the cytoplasm. Alanine Racemase (EC 5.1.1.1), encoded by HMPREF2130_RS03940.
- 2 D-alanine + ATP -> ADP + D-Alanyl-D-alanine + proton + hydrogenphosphate in the cytoplasm. D-alanine--D-alanine ligase (EC 6.3.2.4), no gene assigned.
- D-alanine + Flavin adenine dinucleotide oxidized + Water -> Flavin adenine dinucleotide reduced + Ammonium + Pyruvate in the cytoplasm. D-Amino acid dehydrogenase (EC 1.4.99.1), encoded by HMPREF2130_RS09905 or HMPREF2130_RS03430.
- L-asparagine + Water -> L-aspartate + Ammonium in the cytoplasm. L-Asparagine Amidohydrolase / Cyanoamino Acid Metabolism / Nitrogen Metabolism Ec:3.5.1.1 Ec:3.5.1.38, encoded by HMPREF2130_RS07990 or HMPREF2130_RS00425.
- L-aspartate + ATP + L-citrulline -> AMP + N(omega)-(L-Arginino)succinate + proton + Diphosphate in the cytoplasm. Argininosuccinate Synthase (EC 6.3.4.5), encoded by HMPREF2130_RS08050.
- N(omega)-(L-Arginino)succinate <-> L-arginine + Fumarate in the cytoplasm. Argininosuccinate Lyase (EC 4.3.2.1), encoded by HMPREF2130_RS04060.
- L-aspartate -> Fumarate + Ammonium in the cytoplasm. L-aspartase (EC 4.3.1.1), encoded by HMPREF2130_RS02445.
- 2-Oxoglutarate + L-aspartate <-> L-glutamate + Oxaloacetate in the cytoplasm. Aspartate Transaminase (EC 2.6.1.1), encoded by HMPREF2130_RS09690 or HMPREF2130_RS09780.